One subsystem of iIT341_20260219_9430 (ranaabarghout/kinGEMs), a genome-scale metabolic model of Helicobacter pylori 26695: 6 reactions and 3 genes.
The model file names no subsystems; reactions are grouped by the subsystem or pathway that their identifiers have in BiGG, VMH, KEGG or MetaCyc, so a group may be only a fragment of its pathway.

1. Isoleucine transaminase, EC 2.6.1.42
   2-Oxoglutarate + L-Isoleucine => (S)-3-Methyl-2-oxopentanoate + L-Glutamate  (cytosol)
   Genes: HP1468

2. Ketol-acid reductoisomerase (2,3-dihydroxy-3-methylbutanoate), EC 1.1.1.86, 1.1.1.383
   (R)-2,3-Dihydroxy-3-methylbutanoate + NADP+ => (S)-2-Acetolactate + H+ + NADPH  (cytosol)
   Genes: HP0330 Closed in the default model.

3. Ketol-acid reductoisomerase (2-Acetolactate), EC 1.1.1.86
   (S)-2-Aceto-2-hydroxybutanoate + H+ + NADPH => (R)-2,3-Dihydroxy-3-methylpentanoate + NADP+  (cytosol)
   Genes: HP0330

4. Leucine transaminase, EC 2.6.1.42, 2.6.1.6, 2.6.1.67
   2-Oxoglutarate + L-Leucine => 4-Methyl-2-oxopentanoate + L-Glutamate  (cytosol)
   Genes: HP1468

5. L-threonine deaminase, EC 4.3.1.19
   L-Threonine => 2-Oxobutanoate + Ammonium  (cytosol)
   Genes: HP0132

6. Valine transaminase, EC 2.6.1.42, 2.6.1.6
   2-Oxoglutarate + L-Valine => 3-Methyl-2-oxobutanoate + L-Glutamate  (cytosol)
   Genes: HP1468

Subsystem: Valine, leucine, and isoleucine metabolism